A KEGG organism pathway
Organism: Rhodovulum sp. MB263 (Prokaryotes > Bacteria > Alphaproteobacteria > Rhodovulum)
Projected from a reference pathway through KEGG orthologs, so not all of it need apply to this organism.

Reactions
L-Formylkynurenine => L-Kynurenine. L-Formylkynurenine + H2O <=> Formate + L-Kynurenine (R01959, EC 3.5.1.9). Catalysed by arylformamidase: B5V46_13975.
3-Hydroxy-L-kynurenine => 3-Hydroxyanthranilate. 3-Hydroxy-L-kynurenine + H2O <=> 3-Hydroxyanthranilate + L-Alanine (R02668, EC 3.7.1.3). Catalysed by kynureninase: B5V46_06345.
3-Hydroxyanthranilate => Cinnavalininate. 2 3-Hydroxyanthranilate + 4 Oxygen <=> Cinnavalininate + 2 Superoxide + 2 Hydrogen peroxide + 2 H+ (R02670, EC 1.11.1.21). Catalysed by catalase-peroxidase: B5V46_08200.
Indole-3-acetaldehyde => Indole-3-acetate. Indole-3-acetaldehyde + NAD+ + H2O <=> Indole-3-acetate + NADH + H+ (R02678, EC 1.2.1.3). Catalysed by aldehyde dehydrogenase (NAD+): B5V46_13900, B5V46_13955.
(Indol-3-yl)acetamide => Indole-3-acetate. (Indol-3-yl)acetamide + H2O <=> Indole-3-acetate + Ammonia (R03096, EC 3.5.1.4). Catalysed by amidase: B5V46_07960, B5V46_14875.
L-Formylkynurenine => Formylanthranilate. L-Formylkynurenine + H2O <=> Formylanthranilate + L-Alanine (R03936, EC 3.7.1.3). Catalysed by kynureninase: B5V46_06345.
Formylanthranilate => Anthranilate. Formylanthranilate + H2O <=> Formate + Anthranilate (R00988, EC 3.5.1.9). Catalysed by arylformamidase: B5V46_13975.
L-Kynurenine => Anthranilate. L-Kynurenine + H2O <=> Anthranilate + L-Alanine (R00987, EC 3.7.1.3). Catalysed by kynureninase: B5V46_06345.
2-Oxoadipate => Glutaryl-CoA. 2-Oxoadipate + CoA + NAD+ <=> Glutaryl-CoA + CO2 + NADH + H+ (R01933, EC 1.2.1.-). Catalysed by dihydrolipoyl dehydrogenase: B5V46_10055, B5V46_14600; 2-oxoglutarate dehydrogenase E2 component (dihydrolipoamide succinyltransferase): B5V46_14580.
Glutaryl-CoA => Crotonoyl-CoA. Glutaryl-CoA + Electron-transferring flavoprotein <=> Crotonoyl-CoA + Reduced electron-transferring flavoprotein + CO2 (R02488, EC 1.3.8.6). Catalysed by glutaryl-CoA dehydrogenase: B5V46_09930.
Crotonoyl-CoA => (S)-3-Hydroxybutanoyl-CoA. (S)-3-Hydroxybutanoyl-CoA <=> Crotonoyl-CoA + H2O (R03026, EC 4.2.1.17). Catalysed by 3-hydroxyacyl-CoA dehydrogenase / enoyl-CoA hydratase / 3-hydroxybutyryl-CoA epimerase: B5V46_12550.
(S)-3-Hydroxybutanoyl-CoA => Acetoacetyl-CoA. (S)-3-Hydroxybutanoyl-CoA + NAD+ <=> Acetoacetyl-CoA + NADH + H+ (R01975, EC 1.1.1.35). Catalysed by 3-hydroxyacyl-CoA dehydrogenase / enoyl-CoA hydratase / 3-hydroxybutyryl-CoA epimerase: B5V46_12550.
Acetoacetyl-CoA => Acetyl-CoA. 2 Acetyl-CoA <=> CoA + Acetoacetyl-CoA (R00238, EC 2.3.1.9). Catalysed by acetyl-CoA C-acetyltransferase: B5V46_11965, B5V46_12545, B5V46_17425, B5V46_18150, B5V46_18380.
5-Hydroxy-N-formylkynurenine => 5-Hydroxykynurenine. 5-Hydroxy-N-formylkynurenine + H2O <=> 5-Hydroxykynurenine + Formate (R04911, EC 3.5.1.9). Catalysed by arylformamidase: B5V46_13975.
5-Hydroxyindoleacetaldehyde => 5-Hydroxyindoleacetate. 5-Hydroxyindoleacetaldehyde + NAD+ + H2O <=> 5-Hydroxyindoleacetate + H+ + NADH (R04903, EC 1.2.1.3). Catalysed by aldehyde dehydrogenase (NAD+): B5V46_13900, B5V46_13955.

The pathway described above: Tryptophan metabolism - Rhodovulum sp. MB263
KEGG pathway rhm00380
Class: Metabolism > Amino acid metabolism
